Purine synthesis in Alloscardovia omnicolens DSM 21503
Subsystem of AGORA2 Alloscardovia omnicolens DSM 21503, a genome-scale metabolic model of Alloscardovia omnicolens DSM 21503, version 2.01. It holds 11 reactions and 10 genes.

reaction | equation | compartment | EC | gene rule | PMID
ADSL1r: adenylsuccinate lyase | N6-(1,2-Dicarboxyethyl)-AMP <=> AMP + Fumarate | cytosol | 4.3.2.2 | purB | -
ADSL2r: adenylosuccinate lyase | (S)-2-[5-Amino-1-(5-phospho-D-ribosyl)imidazole-4-carboxamido]succinate <=> 5-Amino-1-(5-Phospho-D-ribosyl)imidazole-4-carboxamide + Fumarate | cytosol | 4.3.2.2 | purB | -
AICART: Phosphoribosylaminoimidazolecarboxamide Formyltransferase | 10-Formyltetrahydrofolate + 5-Amino-1-(5-Phospho-D-ribosyl)imidazole-4-carboxamide <=> 5-Formamido-1-(5-phospho-D-ribosyl)imidazole-4-carboxamide + 5,6,7,8-Tetrahydrofolate | cytosol | 2.1.2.3 | purH and purH | -
IMPC: IMP Cyclohydrolase | H2O + IMP <=> 5-Formamido-1-(5-phospho-D-ribosyl)imidazole-4-carboxamide | cytosol | 2.1.2.3, 3.5.4.10 | purH and purH | -
GLUPRT: Glutamine Phosphoribosyldiphosphate Amidotransferase | L-glutamine + H2O + 5-Phospho-alpha-D-ribose 1-diphosphate => L-glutamate + Diphosphate + 5-Phospho-beta-D-ribosylamine | cytosol | 2.4.2.14 | purF | -
PRAGS: phosphoribosylglycinamide synthetase | ATP + Glycine + 5-Phospho-beta-D-ribosylamine => ADP + N1-(5-Phospho-D-ribosyl)glycinamide + H+ + phosphate | cytosol | 6.3.4.13 | purD | -
GART: GAR transformylase-T | ATP + Formate + N1-(5-Phospho-D-ribosyl)glycinamide => ADP + N2-Formyl-N1-(5-phospho-D-ribosyl)glycinamide + H+ + phosphate | cytosol | 2.1.2.- | purT | -
PRFGS: Phosphoribosylformylglycinamidine Synthase | ATP + N2-Formyl-N1-(5-phospho-D-ribosyl)glycinamide + L-glutamine + H2O => ADP + 2-(Formamido)-N1-(5-phospho-D-ribosyl)acetamidine + L-glutamate + H+ + phosphate | cytosol | 6.3.5.3 | G464_RS0105095 and unknown gene and G464_RS0105095 | -
PRAIS: phosphoribosylaminoimidazole synthase | ATP + 2-(Formamido)-N1-(5-phospho-D-ribosyl)acetamidine => ADP + 5-amino-1-(5-phospho-D-ribosyl)imidazole + 2 H+ + phosphate | cytosol | 6.3.3.1 | purM | -
AIRC4: Phosphoribosylaminoimidazole carboxylase | 5-amino-1-(5-phospho-D-ribosyl)imidazole + ATP + Bicarbonate => 5-amino-1-(5-phospho-D-ribosyl)imidazole-4-carboxylate + ADP + H+ + phosphate | cytosol | 4.1.1.21 | purK and purE | -
PRASCSi: phosphoribosylaminoimidazolesuccinocarboxamide synthase | 5-amino-1-(5-phospho-D-ribosyl)imidazole-4-carboxylate + L-aspartate + ATP => (S)-2-[5-Amino-1-(5-phospho-D-ribosyl)imidazole-4-carboxamido]succinate + ADP + H+ + phosphate | cytosol | 6.3.2.6 | purC | -

Genes: purB, purH, purK, purE, purT, purF, purD, purM, purC, G464_RS0105095